One subsystem of rk_C_griseus (natJimenez/eukaryo_methods), a genome-scale metabolic model of an organism or community that the file does not name: 3 reactions and 7 genes.
The model file names no subsystems; reactions are grouped by the subsystem or pathway that their identifiers have in BiGG, VMH, KEGG or MetaCyc, so a group may be only a fragment of its pathway.

1. 3-sulfo-L-alanine carboxy-lyase (taurine-forming), EC 4.1.1.15, 4.1.1.29, 4.1.1.122
   L-Cysteate <=> CO2 + Taurine  (system)
   Genes: EGV95661.1 or EGW12640.1 or EGV95382.1 or EGW13368.1
   Note: Included by getKEGGModelForOrganism (using HMMs)

2. (5-L-glutamyl)-peptide:taurine 5-glutamyltransferase, EC 2.3.2.2
   Taurine + (5-L-Glutamyl)-peptide => Peptide + 5-L-Glutamyl-taurine  (system)
   Genes: EGW12148.1 or EGW02763.1 or EGW12149.1
   Note: Included by getKEGGModelForOrganism (using HMMs)

3. 3-sulfino-L-alanine carboxy-lyase, EC 4.1.1.15, 4.1.1.29
   3-Sulfino-L-alanine <=> CO2 + Hypotaurine  (system)
   Genes: EGV95661.1 or EGW12640.1 or EGV95382.1 or EGW13368.1
   Note: Included by getKEGGModelForOrganism (using HMMs)

Genes: EGV95661.1, EGW12640.1, EGV95382.1, EGW13368.1, EGW12148.1, EGW02763.1, EGW12149.1

Subsystem: Taurine and hypotaurine metabolism